Cholesterol metabolism in Homo sapiens
Subsystem of Puniya2021 - Naive CD4+ T cell metabolic model (tkn-tub/bioelectrodynamics), a genome-scale metabolic model of Homo sapiens. It holds 158 reactions and 31 genes.

1. Dimethylallyltranstransferase, EC 2.5.1.1
   Dimethylallyl Diphosphate + Isopentenyl Diphosphate => Geranyl Diphosphate + Diphosphate  (cytoplasm)
   Genes: GGPS1

2. Geranyltranstransferase, EC 2.5.1.10
   Geranyl Diphosphate + Isopentenyl Diphosphate => Farnesyl Diphosphate + Diphosphate  (cytoplasm)
   Genes: GGPS1

3. Farnesyl-Diphosphate:Farnesyl-Diphosphate Farnesyltransferase, EC 2.5.1.21
   Presqualene Diphosphate + Diphosphate <=> 2 Farnesyl Diphosphate  (cytoplasm)
   Genes: FDFT1
   Evidence: PMID 10896663, 11108725, 1527001, 17180682, 7864626, 8509416

4. Hydroxymethylglutaryl Coenzyme A Lyase, EC 4.1.3.4
   Hydroxymethylglutaryl Coenzyme A => Acetoacetate + Acetyl Coenzyme A  (mitochondrion)
   Genes: HMGCL or HMGCLL1
   Evidence: PMID 11129331

5. Acetoacetate:Coa Ligase (AMP-Forming), EC 6.2.1.16
   Acetoacetate + ATP + CoA => Acetoacetyl Coenzyme A + AMP + Diphosphate  (mitochondrion)
   Genes: AACS
   Evidence: PMID 4073493

6. Hydroxymethylglutaryl Coenzyme A Lyase, EC 4.1.3.4
   Hydroxymethylglutaryl Coenzyme A => Acetoacetate + Acetyl Coenzyme A  (peroxisome)
   Genes: HMGCL
   Evidence: PMID 11111079
   Note: TV NJ added peroxisomal version - see Olivier Biochimica et Biophysica Act 1529 (2000) 89-102

7. Acetyl Coenzyme A C-Acetyltransferase, EC 2.3.1.9
   2 Acetyl Coenzyme A => Acetoacetyl Coenzyme A + CoA  (peroxisome)
   Genes: ACAT2
   Evidence: PMID 11108725
   Note: NCD NJ - added peroxisomal version

8. (S)-3-Hydroxy-3-Methylglutaryl Coenzyme A Acetoacetyl Coenzyme A-Lyase (Coa-Acetylating) Synthesis And Degradation of Ketone Bodies Valine, Leucine And Isoleucine Degradation, EC 2.3.3.10
   CoA + H+ + Hydroxymethylglutaryl Coenzyme A <=> Acetoacetyl Coenzyme A + Acetyl Coenzyme A + H2O  (peroxisome)
   Genes: HMGCS1

9. Presqualene-Diphosphate Diphosphate-Lyase (Reducing, Squalene-Forming), EC 2.5.1.21
   Presqualene Diphosphate + H+ + NADPH => NADP+ + Diphosphate + Squalene  (cytoplasm)
   Genes: FDFT1
   Evidence: PMID 10896663, 10449533, 1527001, 7864626, 8509416

10. Squalene, NADPH:Oxygen Oxidoreductase (2, 3-Epoxidizing), EC 1.14.13.132
   H+ + NADPH + Oxygen + Squalene => Squalene 2,3-Epoxide + H2O + NADP+  (cytoplasm)
   Genes: SQLE
   Evidence: PMID 10666321, 10484604, 11108725, 7946524, 8993542

11. (S)-2, 3-Epoxysqualene Mutase (Cyclizing, Lanosterol-Forming), EC 5.4.99.7
   Squalene 2,3-Epoxide => Lanosterol  (cytoplasm)
   Genes: LSS
   Evidence: PMID 8593458, 5918048, 10484604, 11108725, 7639730, 7946524, 8993542

12. Sterol 14Alpha-Demethylase, EC 1.14.13.70
   H+ + Lanosterol + NADPH + Oxygen => 4,4-Dimethyl-14Alpha-Hydroxymethyl-5Alpha-Cholesta-8,24-Dien-3Beta-Ol + H2O + NADP+  (cytoplasm)
   Genes: CYP51A1

13. Sterol 14Alpha-Demethylase, EC 1.14.13.70
   4,4-Dimethyl-14Alpha-Hydroxymethyl-5Alpha-Cholesta-8,24-Dien-3Beta-Ol + H+ + NADPH + Oxygen => 4,4-Dimethyl-14Alpha-Formyl-5Alpha-Cholesta-8,24-Dien-3Beta-Ol + 2 H2O + NADP+  (cytoplasm)
   Genes: CYP51A1

14. Sterol 14Alpha-Demethylase, EC 1.14.13.70
   4,4-Dimethyl-14Alpha-Formyl-5Alpha-Cholesta-8,24-Dien-3Beta-Ol + NADPH + Oxygen => 4,4-Dimethyl-5Alpha-Cholesta-8,14,24-Trien-3Beta-Ol + Formate + H2O + NADP+  (cytoplasm)
   Genes: CYP51A1
   Evidence: PMID 11111101

15. 4, 4-Dimethyl-5A-Cholesta-8, 24-Dien-3B-Ol:NADP+ D14-Oxidoreductase, EC 1.3.1.70
   4,4-Dimethyl-5Alpha-Cholesta-8,14,24-Trien-3Beta-Ol + H+ + NADPH => 14-Demethyllanosterol + NADP+  (cytoplasm)
   Genes: LBR or TM7SF2
   Evidence: PMID 16784888, 11969204, 7946524

16. Methylsterol Monooxygenase, EC 1.14.13.72
   14-Demethyllanosterol + H+ + NADPH + Oxygen => 4'-Hydroxymethyl-4'-Methyl-5'-Cholesta-8,24-Dien-3'-Ol + H2O + NADP+  (cytoplasm)
   Genes: MSMO1 or FAXDC2

17. Methylsterol Monooxygenase, EC 1.14.13.72
   4'-Hydroxymethyl-4'-Methyl-5'-Cholesta-8,24-Dien-3'-Ol + H+ + NADPH + Oxygen => 4'-Formyl-4'-Methyl-5'-Cholesta-8,24-Dien-3'-Ol + 2 H2O + NADP+  (cytoplasm)
   Genes: MSMO1 or FAXDC2

18. Methylsterol Monooxygenase, EC 1.14.13.72
   4'-Formyl-4'-Methyl-5'-Cholesta-8,24-Dien-3'-Ol + H+ + NADPH + Oxygen => 4Alpha-Methylzymosterol-4-Carboxylate + H2O + NADP+  (cytoplasm)
   Genes: MSMO1 or FAXDC2

19. 3Beta-Hydroxysteroid-4Alpha-Carboxylate 3-Dehydrogenase (Decarboxylating), EC 1.1.1.170
   4Alpha-Methylzymosterol-4-Carboxylate + NADP+ => 3-Keto-4-Methylzymosterol + CO2 + H+ + NADPH  (cytoplasm)
   Genes: NSDHL or MAGEA2B
   Evidence: PMID 10369263, 11969204, 12837764, 14506130, 7946524

20. 3Beta-Hydroxysteroid 3-Dehydrogenase, EC 1.1.1.270
   3-Keto-4-Methylzymosterol + 3 H+ + NADP+ <=> 4Alpha-Methylzymosterol + NADPH  (cytoplasm)
   Genes: HSD17B7
   Evidence: PMID 11969204, 10544267, 12732193, 12829805

21. Methylsterol Monooxygenase, EC 1.14.13.72
   4Alpha-Methylzymosterol + H+ + NADPH + Oxygen => 4'-Hydroxymethyl-5'-Cholesta-8,24-Dien-3'-Ol + H2O + NADP+  (cytoplasm)
   Genes: MSMO1 or FAXDC2

22. Methylsterol Monooxygenase, EC 1.14.13.72
   4'-Hydroxymethyl-5'-Cholesta-8,24-Dien-3'-Ol + H+ + NADPH + Oxygen => 4'-Formyl-5'-Cholesta-8,24-Dien-3'-Ol + 2 H2O + NADP+  (cytoplasm)
   Genes: MSMO1 or FAXDC2

23. Methylsterol Monooxygenase, EC 1.14.13.72
   4'-Formyl-5'-Cholesta-8,24-Dien-3'-Ol + H+ + NADPH + Oxygen => 4'-Carboxy-5'-Cholesta-8,24-Dien-3'-Ol + H2O + NADP+  (cytoplasm)
   Genes: MSMO1 or FAXDC2

24. 3Beta-Hydroxysteroid-4Alpha-Carboxylate 3-Dehydrogenase (Decarboxylating), EC 1.1.1.170
   4'-Carboxy-5'-Cholesta-8,24-Dien-3'-Ol + NADP+ => 5Alpha-Cholesta-8,24-Dien-3-One + CO2 + H+ + NADPH  (cytoplasm)
   Genes: NSDHL
   Evidence: PMID 14506130

25. 3Beta-Hydroxysteroid 3-Dehydrogenase, EC 1.1.1.270
   5Alpha-Cholesta-8,24-Dien-3-One + H+ + NADPH => NADP+ + Zymosterol  (cytoplasm)
   Genes: HSD17B7
   Evidence: PMID 11969204

26. Cholestenol Delta-Isomerase, EC 5.3.3.5
   Zymosterol => 5Alpha-Cholesta-7,24-Dien-3Beta-Ol  (cytoplasm)
   Genes: EBP
   Evidence: PMID 10391218, 10391219, 12133002, 2422166, 7946524

27. HMR 1516, EC 1.14.21.6
   5Alpha-Cholesta-7,24-Dien-3Beta-Ol + H+ + NADPH + Oxygen => Cholesta-5,7,24-Trien-3Beta-Ol + 2 H2O + NADP+  (cytoplasm)
   Genes: SC5D
   Evidence: PMID 12189593, 12812989, 11969204

28. 7-Dehydrocholesterol Reductase, EC 1.3.1.21
   Cholesta-5,7,24-Trien-3Beta-Ol + H+ + NADPH <=> Desmosterol + NADP+  (cytoplasm)
   Evidence: PMID 11111101

29. Cholesterol:NADP+ Delta24-Oxidoreductase, EC 1.3.1.72
   Desmosterol + H+ + NADPH => Cholesterol + NADP+  (cytoplasm)
   Genes: DHCR24
   Evidence: PMID 11519011, 15670717, 7946524, 9465114

30. Esterification of Cholesterol to Cholesterol Ester
   R Total Coenzyme A + Cholesterol => CoA + Cholesterol Ester  (cytoplasm)
   Genes: SOAT2 or SOAT1
   Note: re-formation of cholesterol ester within enterocytes, then exit in chylomicrons into the lymph.

31. Sterol O-Acyltransferase (Acyl-Coenzyme A: Cholesterol Acyltransferase) 1
   R Group 2 Coenzyme A + Cholesterol => CoA + Cholesterol Ester  (cytoplasm)
   Genes: SOAT1
   Note: SOAT11 and SOAT12 are templates, customized rxns can be formed particular ester moieties. NJ

32. 3Beta-Hydroxysteroid-4Alpha-Carboxylate 3-Dehydrogenase (Decarboxylating), EC 1.1.1.170
   4Alpha-Methylzymosterol-4-Carboxylate + NAD+ => 3-Keto-4-Methylzymosterol + CO2 + H+ + NADH  (cytoplasm)
   Genes: NSDHL
   Evidence: PMID 14506130, 10369263, 11969204, 12837764, 7946524

33. RE2407C
   H+ + Lanosterol + NADPH <=> 24,25-Dihydrolanosterol + NADP+  (cytoplasm)

34. Sterol 14Alpha-Demethylase, EC 1.14.13.70
   24,25-Dihydrolanosterol + H+ + NADPH + Oxygen => 4,4-Dimethyl-14Alpha-Hydroxymethyl-5Alpha-Cholest-8-En-3Beta-Ol + H2O + NADP+  (cytoplasm)
   Genes: CYP51A1

35. Sterol 14Alpha-Demethylase, EC 1.14.13.70
   4,4-Dimethyl-14Alpha-Hydroxymethyl-5Alpha-Cholest-8-En-3Beta-Ol + H+ + NADPH + Oxygen => 4,4-Dimethyl-14Alpha-Formyl-5Alpha-Cholest-8-En-3Beta-Ol + 2 H2O + NADP+  (cytoplasm)
   Genes: CYP51A1

36. Sterol 14Alpha-Demethylase, EC 1.14.13.70
   4,4-Dimethyl-14Alpha-Formyl-5Alpha-Cholest-8-En-3Beta-Ol + NADPH + Oxygen => 4,4-Dimethyl-5Alpha-Cholesta-8,14-Dien-3Beta-Ol + Formate + H2O + NADP+  (cytoplasm)
   Genes: CYP51A1

37. Delta14-Sterol Reductase, EC 1.3.1.70
   4,4-Dimethyl-5Alpha-Cholesta-8,14-Dien-3Beta-Ol + H+ + NADPH => 4,4-Dimethylcholesta-8(9)-En-3Beta-Ol + NADP+  (cytoplasm)
   Genes: LBR or TM7SF2
   Evidence: PMID 11111101

38. Methylsterol Monooxygenase, EC 1.14.13.72
   4,4-Dimethylcholesta-8(9)-En-3Beta-Ol + H+ + NADPH + Oxygen => 4'-Hydroxymethyl-4'-Methyl-5'-Cholesta-8-En-3'-Ol + H2O + NADP+  (cytoplasm)
   Genes: MSMO1 or FAXDC2

39. Methylsterol Monooxygenase, EC 1.14.13.72
   4'-Hydroxymethyl-4'-Methyl-5'-Cholesta-8-En-3'-Ol + H+ + NADPH + Oxygen => 4'-Formyl-4'-Methyl-5'-Cholesta-8-En-3'-Ol + 2 H2O + NADP+  (cytoplasm)
   Genes: MSMO1 or FAXDC2

40. Methylsterol Monooxygenase, EC 1.14.13.72
   4'-Formyl-4'-Methyl-5'-Cholesta-8-En-3'-Ol + H+ + NADPH + Oxygen => 4'-Carboxy-4'-Methyl-5'-Cholesta-8-En-3'-Ol + H2O + NADP+  (cytoplasm)
   Genes: MSMO1 or FAXDC2

41. 3Beta-Hydroxysteroid-4Alpha-Carboxylate 3-Dehydrogenase (Decarboxylating), EC 1.1.1.170
   4'-Carboxy-4'-Methyl-5'-Cholesta-8-En-3'-Ol + NADP+ => 4'-Methyl-5'-Cholesta-8-En-3-One + CO2 + H+ + NADPH  (cytoplasm)
   Genes: NSDHL

42. 3Beta-Hydroxysteroid 3-Dehydrogenase, EC 1.1.1.270
   4'-Methyl-5'-Cholesta-8-En-3-One + H+ + NADPH => 4'-Methyl-Cholesta-8-Enol + NADP+  (cytoplasm)
   Genes: HSD17B7

43. Methylsterol Monooxygenase, EC 1.14.13.72
   4'-Methyl-Cholesta-8-Enol + H+ + NADPH + Oxygen => 4Alpha-Hydroxymethyl-5Alpha-Cholesta-8-En-3Beta-Ol + H2O + NADP+  (cytoplasm)
   Genes: MSMO1 or FAXDC2

44. Methylsterol Monooxygenase, EC 1.14.13.72
   4Alpha-Hydroxymethyl-5Alpha-Cholesta-8-En-3Beta-Ol + H+ + NADPH + Oxygen => 4Alpha-Formyl-5Alpha-Cholesta-8-En-3Beta-Ol + 2 H2O + NADP+  (cytoplasm)
   Genes: MSMO1 or FAXDC2

45. Methylsterol Monooxygenase, EC 1.14.13.72
   4Alpha-Formyl-5Alpha-Cholesta-8-En-3Beta-Ol + H+ + NADPH + Oxygen => 4'-Carboxy-5'-Cholesta-8-En-3'-Ol + H2O + NADP+  (cytoplasm)
   Genes: MSMO1 or FAXDC2

46. 3Beta-Hydroxysteroid-4Alpha-Carboxylate 3-Dehydrogenase (Decarboxylating), EC 1.1.1.170
   4'-Carboxy-5'-Cholesta-8-En-3'-Ol + NADP+ => 5Alpha-Cholest-8-En-3-One + CO2 + H+ + NADPH  (cytoplasm)
   Genes: NSDHL

47. 3Beta-Hydroxysteroid 3-Dehydrogenase, EC 1.1.1.270
   5Alpha-Cholest-8-En-3-One + H+ + NADPH => NADP+ + Cholesta-8(9)-En-3Beta-Ol  (cytoplasm)
   Genes: HSD17B7

48. Cholestenol Delta-Isomerase, EC 5.3.3.5
   Cholesta-8(9)-En-3Beta-Ol <=> 5Alpha-Cholest-7-En-3Beta-Ol  (cytoplasm)
   Genes: EBP
   Evidence: PMID 11111101

49. (R)-Mevalonate:NADP+ Oxidoreductase (Coa Acylating), EC 1.1.1.34
   2 H+ + Hydroxymethylglutaryl Coenzyme A + 2 NADPH => CoA + (R)-Mevalonate + 2 NADP+  (peroxisome)
   Genes: HMGCR
   Evidence: PMID 10698924, 11108725, 12454262, 3745272, 3883347

50. Mevalonate Kinase (ATP), EC 2.7.1.36
   ATP + (R)-Mevalonate => (R)-5-Phosphonatomevalonate + ADP + H+  (peroxisome)
   Genes: MVK
   Evidence: PMID 11111079
   Note: peroxisomal version NJ

51. Phosphomevalonate Kinase, EC 2.7.4.2
   (R)-5-Phosphonatomevalonate + ATP => (R)-5-Diphosphomevalonate + ADP  (peroxisome)
   Genes: PMVK
   Evidence: PMID 11111079
   Note: peroxisomal version - NJ

52. Diphosphomevalonate Decarboxylase, EC 4.1.1.33
   (R)-5-Diphosphomevalonate + ATP => ADP + CO2 + Isopentenyl Diphosphate + Orthophosphate  (peroxisome)
   Genes: MVD
   Evidence: PMID 8188698
   Note: peroxisomal version - NJ

53. Dimethylallyltranstransferase, EC 2.5.1.1
   Dimethylallyl Diphosphate + Isopentenyl Diphosphate => Geranyl Diphosphate + Diphosphate  (peroxisome)
   Genes: FDPS
   Evidence: PMID 8188698
   Note: peroxisomal version - NJ

54. Geranyltranstransferase, EC 2.5.1.10
   Geranyl Diphosphate + Isopentenyl Diphosphate => Farnesyl Diphosphate + Diphosphate  (peroxisome)
   Genes: FDPS
   Evidence: PMID 8188698
   Note: peroxisomal version - NJ

55. Isopentenyl-Diphosphate D-Isomerase, EC 5.3.3.2
   Isopentenyl Diphosphate <=> Dimethylallyl Diphosphate  (peroxisome)
   Genes: IDI1 or IDI2
   Evidence: PMID 11111079
   Note: peroxisomal version - NJ

56. Formation of Mevalonate-Lactone
   H+ + (R)-Mevalonate => H2O + Mevalonate-Lactone  (cytoplasm)
   Evidence: PMID 11522061
   Note: Mevalonolactone is a substance obtained by the dehydration of mevalonic acid and is rapidly converted back into mevalonic acid in water. Mevaolonic acid exists in equilibrium with mevalolactone, which is formed by internal condensation of mevalonic acid's terminal alcohol and carboxylic acid functional groups. Mevalonic acid is a key intermediate in the biosynthesis of terpenes and steroids. Mevalonolactone is known ot inhibit HMG-CoA reductase activity (HMDB06024).

57. Farnesyl-Diphosphate:Farnesyl-Diphosphate Farnesyltransferase, EC 2.5.1.21
   2 Farnesyl Diphosphate <=> Presqualene Diphosphate + Diphosphate  (endoplasmic_reticulum)
   Genes: FDFT1

58. Presqualene Diphosphate:Farnesyl-Diphosphate Farnesyltransferase, EC 2.5.1.21
   Presqualene Diphosphate + H+ + NADPH <=> NADP+ + Diphosphate + Squalene  (endoplasmic_reticulum)
   Genes: FDFT1

59. (R)-Mevalonate:NADP+ Oxidoreductase (Coa Acylating), EC 1.1.1.34
   CoA + (R)-Mevalonate + 2 NADP+ <=> 2 H+ + Hydroxymethylglutaryl Coenzyme A + 2 NADPH  (cytoplasm)
   Genes: HMGCR

60. Squalene Synthase, EC 2.5.1.21
   2 Farnesyl Diphosphate + H+ + NADPH => NADP+ + 2 Diphosphate + Squalene  (endoplasmic_reticulum)
   Genes: FDFT1
   Evidence: PMID 1318747

61. Hydrolysis of 1-Linoleoyl-Cholesterol, Cholesterol-Ester (18:2, Delta 9, 12), EC 3.1.1.13
   H2O + 1-Linoleoyl-Cholesterol, Cholesterol-Ester (18:2, Delta 9, 12) => Cholesterol + H+ + Linoleate  (lysosome)
   Genes: LIPA or CEL
   Evidence: PMID 377822
   Note: Hepatic cholesterol esterifying and cholesterol ester hydrolysing enzymes were characterized long ago in the rat [40]. This enzyme has maximal hydrolysing activity at pH 4.5-5.0, with some tailing to neutral pH. The hydrolase requires No co-factors, is stimulated by low concentrations of the surfactant Triton X-100, and is inhibited by sulfhydryl-blocking agents [21]. Stokke subsequently established that this acid cholesterol ester hydrolase (CEH) is of lysosomal origin in the calf, and presumably also in man [22].

62. Hydrolysis of 1-Gamma-Linolenoyl-Cholesterol, Cholesterol-Ester (18:3, Delta 6, 9, 12), EC 3.1.1.13
   H2O + 1-Gamma-Linolenoyl-Cholesterol, Cholesterol-Ester (18:3, Delta 6, 9, 12) => Cholesterol + H+ + Gamma-Linolenate  (lysosome)
   Genes: LIPA or CEL
   Evidence: PMID 377822
   Note: Hepatic cholesterol esterifying and cholesterol ester hydrolysing enzymes were characterized long ago in the rat [40]. This enzyme has maximal hydrolysing activity at pH 4.5-5.0, with some tailing to neutral pH. The hydrolase requires no co-factors, is stimulated by low concentrations of the surfactant Triton X-100, and is inhibited by sulfhydryl-blocking agents [21]. Stokke subsequently established that this acid cholesterol ester hydrolase (CEH) is of lysosomal origin in the calf, and presumably also in man [22].

63. Hydrolysis of 1-Timnodnoyl-Cholesterol, Cholesterol-Ester (20:5, Delta 5, 8, 11, 14, 17), EC 3.1.1.13
   H2O + 1-Timnodnoyl-Cholesterol, Cholesterol-Ester (20:5, Delta 5,8,11,14,17) => Cholesterol + H+ + Timnodonic Acid C20:5, N-3  (lysosome)
   Genes: LIPA or CEL
   Evidence: PMID 377822
   Note: Hepatic cholesterol esterifying and cholesterol ester hydrolysing enzymes were characterized long ago in the rat [40]. This enzyme has maximal hydrolysing activity at pH 4.5-5.0, with some tailing to neutral pH. The hydrolase requires No co-factors, is stimulated by low concentrations of the surfactant Triton X-100, and is inhibited by sulfhydryl-blocking agents [21]. Stokke subsequently established that this acid cholesterol ester hydrolase (CEH) is of lysosomal origin in the calf, and presumably also in man [22].

64. Hydrolysis of Cholesteryl Docosahexanoate, Cholesterol-Ester (22:6, Delta 4, 7, 10, 13, 16, 19), EC 3.1.1.13
   H2O + Cholesteryl Docosahexanoate, Cholesterol-Ester (22:6, Delta 4,7,10,13,16,19) => Cholesterol + Cervonic Acid, C22:6 N-3 + H+  (lysosome)
   Genes: LIPA or CEL
   Evidence: PMID 377822
   Note: Hepatic cholesterol esterifying and cholesterol ester hydrolysing enzymes were characterized long ago in the rat [40]. This enzyme has maximal hydrolysing activity at pH 4.5-5.0, with some tailing to neutral pH. The hydrolase requires no co-factors, is stimulated by low concentrations of the surfactant Triton X-100, and is inhibited by sulfhydryl-blocking agents [21]. Stokke subsequently established that this acid cholesterol ester hydrolase (CEH) is of lysosomal origin in the calf, and presumably also in man [22].

65. Acyl Coenzyme A:Cholesterol O-Acyltransferase, EC 2.3.1.26
   Cholesterol + Lauroyl Coenzyme A => Cholest-5-En-3Beta-Yl Dodecanoate + CoA  (endoplasmic_reticulum)
   Genes: SOAT1 or SOAT2

66. Steryl-Ester Acylhydrolase, EC 3.1.1.13
   Cholest-5-En-3Beta-Yl Dodecanoate + H2O => Cholesterol + Dodecanoic Acid + H+  (endoplasmic_reticulum)
   Genes: LIPA or CEL

67. Acyl Coenzyme A:Cholesterol O-Acyltransferase, EC 2.3.1.26
   Tridecanoyl Coenzyme A + Cholesterol => Cholesterol-Ester-Tridec + CoA  (endoplasmic_reticulum)
   Genes: SOAT1 or SOAT2

68. Steryl-Ester Acylhydrolase, EC 3.1.1.13
   Cholesterol-Ester-Tridec + H2O => Tridecanoic Acid + Cholesterol + H+  (endoplasmic_reticulum)
   Genes: LIPA or CEL

69. Acyl Coenzyme A:Cholesterol O-Acyltransferase, EC 2.3.1.26
   Cholesterol + Myristoyl Coenzyme A => Cholest-5-En-3Beta-Yl Tetradecanoate + CoA  (endoplasmic_reticulum)
   Genes: SOAT1 or SOAT2

70. Steryl-Ester Acylhydrolase, EC 3.1.1.13
   Cholest-5-En-3Beta-Yl Tetradecanoate + H2O => Cholesterol + H+ + Tetradecanoic Acid  (endoplasmic_reticulum)
   Genes: LIPA or CEL

71. Acyl Coenzyme A:Cholesterol O-Acyltransferase, EC 2.3.1.26
   9E-Tetradecenoyl Coenzyme A + Cholesterol => Cholest-5-En-3B-Yl (9Z-Tetradecenoate) + CoA  (endoplasmic_reticulum)
   Genes: SOAT1 or SOAT2

72. Steryl-Ester Acylhydrolase, EC 3.1.1.13
   Cholest-5-En-3B-Yl (9Z-Tetradecenoate) + H2O => Cholesterol + H+ + 9E-Tetradecenoic Acid (N-C14:1)  (endoplasmic_reticulum)
   Genes: LIPA or CEL

73. Acyl Coenzyme A:Cholesterol O-Acyltransferase, EC 2.3.1.26
   Cis-Myrist-7-Enoyl Coenzyme A + Cholesterol => Cholesterol-Ester-7-Tetrade + CoA  (endoplasmic_reticulum)
   Genes: SOAT1 or SOAT2

74. Steryl-Ester Acylhydrolase, EC 3.1.1.13
   Cholesterol-Ester-7-Tetrade + H2O => 7Z-Tetradecenoic Acid + Cholesterol + H+  (endoplasmic_reticulum)
   Genes: LIPA or CEL

75. Acyl Coenzyme A:Cholesterol O-Acyltransferase, EC 2.3.1.26
   5Z-Tetradecenoyl Coenzyme A + Cholesterol => Cholesterol-Ester-5-Tetra + CoA  (endoplasmic_reticulum)
   Genes: SOAT1 or SOAT2

76. Steryl-Ester Acylhydrolase, EC 3.1.1.13
   Cholesterol-Ester-5-Tetra + H2O => 5Z-Tetradecenoic Acid + Cholesterol + H+  (endoplasmic_reticulum)
   Genes: LIPA or CEL

77. Acyl Coenzyme A:Cholesterol O-Acyltransferase, EC 2.3.1.26
   Cholesterol + Pentadecanoyl Coenzyme A => Cholest-5-En-3B-Yl (Pentadecanoate) + CoA  (endoplasmic_reticulum)
   Genes: SOAT1 or SOAT2

78. Steryl-Ester Acylhydrolase, EC 3.1.1.13
   Cholest-5-En-3B-Yl (Pentadecanoate) + H2O => Cholesterol + H+ + Pentadecanoic Acid  (endoplasmic_reticulum)
   Genes: LIPA or CEL

79. Acyl Coenzyme A:Cholesterol O-Acyltransferase, EC 2.3.1.26
   7Z-Hexadecenoyl Coenzyme A + Cholesterol => Cholesterol-Ester-7-Hexa + CoA  (endoplasmic_reticulum)
   Genes: SOAT1 or SOAT2

80. Steryl-Ester Acylhydrolase, EC 3.1.1.13
   Cholesterol-Ester-7-Hexa + H2O => 7Z-Hexadecenoic Acid + Cholesterol + H+  (endoplasmic_reticulum)
   Genes: LIPA or CEL

81. Acyl Coenzyme A:Cholesterol O-Acyltransferase, EC 2.3.1.26
   Cholesterol + Heptadecanoyl Coenzyme A => Cholest-5-En-3B-Yl (Heptadecanoate) + CoA  (endoplasmic_reticulum)
   Genes: SOAT1 or SOAT2

82. Steryl-Ester Acylhydrolase, EC 3.1.1.13
   Cholest-5-En-3B-Yl (Heptadecanoate) + H2O => Cholesterol + H+ + Margaric Acid  (endoplasmic_reticulum)
   Genes: LIPA or CEL

83. Acyl Coenzyme A:Cholesterol O-Acyltransferase, EC 2.3.1.26
   10Z-Heptadecenoyl Coenzyme A + Cholesterol => Cholest-5-En-3B-Yl (9Z-Heptadecenoate) + CoA  (endoplasmic_reticulum)
   Genes: SOAT1 or SOAT2

84. Steryl-Ester Acylhydrolase, EC 3.1.1.13
   Cholest-5-En-3B-Yl (9Z-Heptadecenoate) + H2O => 10Z-Heptadecenoic Acid + Cholesterol + H+  (endoplasmic_reticulum)
   Genes: LIPA or CEL

85. Acyl Coenzyme A:Cholesterol O-Acyltransferase, EC 2.3.1.26
   9Z-Heptadecenoyl Coenzyme A + Cholesterol => Cholesterol-Ester-9-Heptade + CoA  (endoplasmic_reticulum)
   Genes: SOAT1 or SOAT2

86. Steryl-Ester Acylhydrolase, EC 3.1.1.13
   Cholesterol-Ester-9-Heptade + H2O => 9Z-Heptadecenoic Acid + Cholesterol + H+  (endoplasmic_reticulum)
   Genes: LIPA or CEL

87. Acyl Coenzyme A:Cholesterol O-Acyltransferase, EC 2.3.1.26
   13Z-Octadecenoyl Coenzyme A + Cholesterol => Cholesterol-Ester-13-Octade + CoA  (endoplasmic_reticulum)
   Genes: SOAT1 or SOAT2

88. Steryl-Ester Acylhydrolase, EC 3.1.1.13
   Cholesterol-Ester-13-Octade + H2O => 13Z-Octadecenoic Acid + Cholesterol + H+  (endoplasmic_reticulum)
   Genes: LIPA or CEL

89. Acyl Coenzyme A:Cholesterol O-Acyltransferase, EC 2.3.1.26
   Cholesterol + 11Z-Octadecenoyl Coenzyme A => Cholesterol-Ester-Cis-Vac + CoA  (endoplasmic_reticulum)
   Genes: SOAT1 or SOAT2

90. Steryl-Ester Acylhydrolase, EC 3.1.1.13
   Cholesterol-Ester-Cis-Vac + H2O => Cholesterol + H+ + Vaccenic Acid  (endoplasmic_reticulum)
   Genes: LIPA or CEL

91. Acyl Coenzyme A:Cholesterol O-Acyltransferase, EC 2.3.1.26
   9E-Octadecenoic Acid + Cholesterol => Cholesterol-Ester-9-Octa + CoA  (endoplasmic_reticulum)
   Genes: SOAT1 or SOAT2

92. Steryl-Ester Acylhydrolase, EC 3.1.1.13
   Cholesterol-Ester-9-Octa + H2O => Cholesterol + (9E)-Octadecenoic Acid + H+  (endoplasmic_reticulum)
   Genes: LIPA or CEL

93. Acyl Coenzyme A:Cholesterol O-Acyltransferase, EC 2.3.1.26
   Cholesterol + (6Z,9Z)-Octadecadienoyl Coenzyme A => Cholesterol-Ester-6,9-Octa + CoA  (endoplasmic_reticulum)
   Genes: SOAT1 or SOAT2

94. Steryl-Ester Acylhydrolase, EC 3.1.1.13
   Cholesterol-Ester-6,9-Octa + H2O => Cholesterol + H+ + Linoelaidic Acid (All Trans C18:2)  (endoplasmic_reticulum)
   Genes: LIPA or CEL

95. Acyl Coenzyme A:Cholesterol O-Acyltransferase, EC 2.3.1.26
   Nonadecanoyl Coenzyme A + Cholesterol => Cholest-5-En-3Beta-Yl Nonadecanoate + CoA  (endoplasmic_reticulum)
   Genes: SOAT1 or SOAT2

96. Steryl-Ester Acylhydrolase, EC 3.1.1.13
   Cholest-5-En-3Beta-Yl Nonadecanoate + H2O => Nonadecanoic Acid + Cholesterol + H+  (endoplasmic_reticulum)
   Genes: LIPA or CEL

97. Acyl Coenzyme A:Cholesterol O-Acyltransferase, EC 2.3.1.26
   Arachidoyl Coenzyme A + Cholesterol => Cholest-5-En-3Beta-Yl Eicosanoate + CoA  (endoplasmic_reticulum)
   Genes: SOAT1 or SOAT2

98. Steryl-Ester Acylhydrolase, EC 3.1.1.13
   Cholest-5-En-3Beta-Yl Eicosanoate + H2O => Arachidic Acid + Cholesterol + H+  (endoplasmic_reticulum)
   Genes: LIPA or CEL

99. Acyl Coenzyme A:Cholesterol O-Acyltransferase, EC 2.3.1.26
   13Z-Eicosenoyl Coenzyme A + Cholesterol => Cholesterol-Ester-13-Eicose + CoA  (endoplasmic_reticulum)
   Genes: SOAT1 or SOAT2

100. Steryl-Ester Acylhydrolase, EC 3.1.1.13
   Cholesterol-Ester-13-Eicose + H2O => 13Z-Eicosenoic Acid + Cholesterol + H+  (endoplasmic_reticulum)
   Genes: LIPA or CEL

101. Acyl Coenzyme A:Cholesterol O-Acyltransferase, EC 2.3.1.26
   11Z-Eicosenoyl Coenzyme A + Cholesterol => Cholest-5-En-3Beta-Yl (11Z-Eicosenoate) + CoA  (endoplasmic_reticulum)
   Genes: SOAT1 or SOAT2

102. Steryl-Ester Acylhydrolase, EC 3.1.1.13
   Cholest-5-En-3Beta-Yl (11Z-Eicosenoate) + H2O => 11-Cis-Eicosenoate + Cholesterol + H+  (endoplasmic_reticulum)
   Genes: LIPA or CEL

103. Acyl Coenzyme A:Cholesterol O-Acyltransferase, EC 2.3.1.26
   9Z-Eicosenoyl Coenzyme A + Cholesterol => Cholesterol-Ester-9-Eicose + CoA  (endoplasmic_reticulum)
   Genes: SOAT1 or SOAT2

104. Steryl-Ester Acylhydrolase, EC 3.1.1.13
   Cholesterol-Ester-9-Eicose + H2O => 9Z-Eicosenoic Acid + Cholesterol + H+  (endoplasmic_reticulum)
   Genes: LIPA or CEL

105. Acyl Coenzyme A:Cholesterol O-Acyltransferase, EC 2.3.1.26
   8Z,11Z-Eicosadienoyl Coenzyme A + Cholesterol => Cholesterol-Ester-8,11-Eico + CoA  (endoplasmic_reticulum)
   Genes: SOAT1 or SOAT2

106. Steryl-Ester Acylhydrolase, EC 3.1.1.13
   Cholesterol-Ester-8,11-Eico + H2O => 8Z,11Z-Eicosadienoic Acid + Cholesterol + H+  (endoplasmic_reticulum)
   Genes: LIPA or CEL

107. Acyl Coenzyme A:Cholesterol O-Acyltransferase, EC 2.3.1.26
   5Z,8Z,11Z-Eicosatrienoyl Coenzyme A + Cholesterol => Cholesterol-Ester-5,8,11-Eico + CoA  (endoplasmic_reticulum)
   Genes: SOAT1 or SOAT2

108. Steryl-Ester Acylhydrolase, EC 3.1.1.13
   Cholesterol-Ester-5,8,11-Eico + H2O => 5Z,8Z,11Z-Eicosatrienoic Acid + Cholesterol  (endoplasmic_reticulum)
   Genes: LIPA or CEL

109. Acyl Coenzyme A:Cholesterol O-Acyltransferase, EC 2.3.1.26
   Heneicosanoyl Coenzyme A + Cholesterol => Cholesterol-Ester-Heneico + CoA  (endoplasmic_reticulum)
   Genes: SOAT1 or SOAT2

110. Steryl-Ester Acylhydrolase, EC 3.1.1.13
   Cholesterol-Ester-Heneico + H2O => Heneicosanoic Acid + Cholesterol + H+  (endoplasmic_reticulum)
   Genes: LIPA or CEL

111. Acyl Coenzyme A:Cholesterol O-Acyltransferase, EC 2.3.1.26
   Cholesterol + Docosanoyl Coenzyme A => Cholest-5-En-3Beta-Yl Docosanoate + CoA  (endoplasmic_reticulum)
   Genes: SOAT1 or SOAT2

112. Steryl-Ester Acylhydrolase, EC 3.1.1.13
   Cholest-5-En-3Beta-Yl Docosanoate + H2O => Cholesterol + Docosanoic Acid + H+  (endoplasmic_reticulum)
   Genes: LIPA or CEL

113. Acyl Coenzyme A:Cholesterol O-Acyltransferase, EC 2.3.1.26
   Docosenoyl Coenzyme A + Cholesterol => Cholest-5-En-3B-Yl (13Z-Docosenoate) + CoA  (endoplasmic_reticulum)
   Genes: SOAT1 or SOAT2

114. Steryl-Ester Acylhydrolase, EC 3.1.1.13
   Cholest-5-En-3B-Yl (13Z-Docosenoate) + H2O => Cholesterol + 13-Docosenoate + H+  (endoplasmic_reticulum)
   Genes: LIPA or CEL

115. Acyl Coenzyme A:Cholesterol O-Acyltransferase, EC 2.3.1.26
   11Z-Docosenoyl Coenzyme A + Cholesterol => Cholesterol-Ester-11-Docose + CoA  (endoplasmic_reticulum)
   Genes: SOAT1 or SOAT2

116. Steryl-Ester Acylhydrolase, EC 3.1.1.13
   Cholesterol-Ester-11-Docose + H2O => 11Z-Docosenoic Acid + Cholesterol + H+  (endoplasmic_reticulum)
   Genes: LIPA or CEL

117. Acyl Coenzyme A:Cholesterol O-Acyltransferase, EC 2.3.1.26
   Tricosanoyl Coenzyme A + Cholesterol => Cholesterol-Ester-Trico + CoA  (endoplasmic_reticulum)
   Genes: SOAT1 or SOAT2

118. Steryl-Ester Acylhydrolase, EC 3.1.1.13
   Cholesterol-Ester-Trico + H2O => Tricosanoic Acid + Cholesterol + H+  (endoplasmic_reticulum)
   Genes: LIPA or CEL

119. Acyl Coenzyme A:Cholesterol O-Acyltransferase, EC 2.3.1.26
   Cholesterol + Tetracosanoyl Coenzyme A => Cholesterol-Ester-Tetraco + CoA  (endoplasmic_reticulum)
   Genes: SOAT1 or SOAT2

120. Steryl-Ester Acylhydrolase, EC 3.1.1.13
   Cholesterol-Ester-Tetraco + H2O => Cholesterol + H+ + Lignocerate  (endoplasmic_reticulum)
   Genes: LIPA or CEL

121. Acyl Coenzyme A:Cholesterol O-Acyltransferase, EC 2.3.1.26
   Cholesterol + Cis-15-Tetracosenoyl Coenzyme A => Cholest-5-En-3Beta-Yl (15Z-Tetracosenoate) + CoA  (endoplasmic_reticulum)
   Genes: SOAT1 or SOAT2

122. Steryl-Ester Acylhydrolase, EC 3.1.1.13
   Cholest-5-En-3Beta-Yl (15Z-Tetracosenoate) + H2O => Cholesterol + H+ + Nervonic Acid  (endoplasmic_reticulum)
   Genes: LIPA or CEL

123. Acyl Coenzyme A:Cholesterol O-Acyltransferase, EC 2.3.1.26
   Cholesterol + Hexacosanoyl Coenzyme A => Cholesterol-Ester-Hexacosa + CoA  (endoplasmic_reticulum)
   Genes: SOAT1 or SOAT2

124. Steryl-Ester Acylhydrolase, EC 3.1.1.13
   Cholesterol-Ester-Hexacosa + H2O => Cholesterol + H+ + Cerotic Acid  (endoplasmic_reticulum)
   Genes: LIPA or CEL

125. Acyl Coenzyme A:Cholesterol O-Acyltransferase, EC 2.3.1.26
   17Z-Hexacosenoyl Coenzyme A + Cholesterol => Cholesterol-Ester-Hexecose + CoA  (endoplasmic_reticulum)
   Genes: SOAT1 or SOAT2

126. Steryl-Ester Acylhydrolase, EC 3.1.1.13
   Cholesterol-Ester-Hexecose + H2O => 17Z-Hexacosenoic Acid + Cholesterol + H+  (endoplasmic_reticulum)
   Genes: LIPA or CEL

127. Acyl Coenzyme A:Cholesterol O-Acyltransferase, EC 2.3.1.26
   Cholesterol + Stearidonoyl Coenzyme A => Cholesterol-Ester-6,9,12,15-Octa + CoA  (endoplasmic_reticulum)
   Genes: SOAT1 or SOAT2

128. Steryl-Ester Acylhydrolase, EC 3.1.1.13
   Cholesterol-Ester-6,9,12,15-Octa + H2O => Cholesterol + H+ + Stearidonic Acid C18:4, N-3  (endoplasmic_reticulum)
   Genes: LIPA or CEL

129. Acyl Coenzyme A:Cholesterol O-Acyltransferase, EC 2.3.1.26
   Cholesterol + (8Z,11Z,14Z,17Z)-Eicosatetraenoyl Coenzyme A => Cholesterol-Ester-8,11,14,17-Eico + CoA  (endoplasmic_reticulum)
   Genes: SOAT1 or SOAT2

130. Steryl-Ester Acylhydrolase, EC 3.1.1.13
   Cholesterol-Ester-8,11,14,17-Eico + H2O => Cholesterol + Omega-3-Arachidonic Acid + H+  (endoplasmic_reticulum)
   Genes: LIPA or CEL

131. Acyl Coenzyme A:Cholesterol O-Acyltransferase, EC 2.3.1.26
   Cholesterol + Eicosa-5,8,11,14,17-All-Cis-Pentaenoyl Coenzyme A => Cholest-5-En-3Beta-Yl (5Z,8Z,11Z,14Z,17Z-Eicosapentaenoate) + CoA  (endoplasmic_reticulum)
   Genes: SOAT1 or SOAT2

132. Steryl-Ester Acylhydrolase, EC 3.1.1.13
   Cholest-5-En-3Beta-Yl (5Z,8Z,11Z,14Z,17Z-Eicosapentaenoate) + H2O => Cholesterol + H+ + Timnodonic Acid C20:5, N-3  (endoplasmic_reticulum)
   Genes: LIPA or CEL

133. Acyl Coenzyme A:Cholesterol O-Acyltransferase, EC 2.3.1.26
   Cholesterol + Docosa-7,10,13,16,19-All-Cis-Pentaenoyl Coenzyme A => Cholest-5-En-3Beta-Yl (7Z,10Z,13Z,16Z,19Z-Docosapentaenoate) + CoA  (endoplasmic_reticulum)
   Genes: SOAT1 or SOAT2

134. Steryl-Ester Acylhydrolase, EC 3.1.1.13
   Cholest-5-En-3Beta-Yl (7Z,10Z,13Z,16Z,19Z-Docosapentaenoate) + H2O => Cholesterol + Docosapentaenoic Acid + H+  (endoplasmic_reticulum)
   Genes: LIPA or CEL

135. Acyl Coenzyme A:Cholesterol O-Acyltransferase, EC 2.3.1.26
   Cholesterol + (9Z,12Z,15Z,18Z,21Z)-Tetracosapentaenoyl Coenzyme A => Cholesterol-Ester-9,12,15,18,21-Tetra + CoA  (endoplasmic_reticulum)
   Genes: SOAT1 or SOAT2

136. Steryl-Ester Acylhydrolase, EC 3.1.1.13
   Cholesterol-Ester-9,12,15,18,21-Tetra + H2O => Cholesterol + H+ + 9Z,12Z,15Z,18Z,21Z-Tetracosapentaenoic Acid  (endoplasmic_reticulum)
   Genes: LIPA or CEL

137. Acyl Coenzyme A:Cholesterol O-Acyltransferase, EC 2.3.1.26
   Cholesterol + Tetracosa-6,9,12,15,18,21-All-Cis-Hexaenoyl Coenzyme A => Cholesterol-Ester-6,9,12,15,18,21-Tetra + CoA  (endoplasmic_reticulum)
   Genes: SOAT1 or SOAT2

138. Steryl-Ester Acylhydrolase, EC 3.1.1.13
   Cholesterol-Ester-6,9,12,15,18,21-Tetra + H2O => Cholesterol + H+ + 6Z,9Z,12Z,15Z,18Z,21Z-Tetracosahexaenoic Acid  (endoplasmic_reticulum)
   Genes: LIPA or CEL

139. Acyl Coenzyme A:Cholesterol O-Acyltransferase, EC 2.3.1.26
   Cervonyl Coenzyme A + Cholesterol => Cholest-5-En-3Beta-Yl (4Z,7Z,10Z,13Z,16Z,19Z-Docosahexaenoate) + CoA  (endoplasmic_reticulum)
   Genes: SOAT1 or SOAT2

140. Steryl-Ester Acylhydrolase, EC 3.1.1.13
   Cholest-5-En-3Beta-Yl (4Z,7Z,10Z,13Z,16Z,19Z-Docosahexaenoate) + H2O => Cholesterol + Cervonic Acid, C22:6 N-3 + H+  (endoplasmic_reticulum)
   Genes: LIPA or CEL

141. Acyl Coenzyme A:Cholesterol O-Acyltransferase, EC 2.3.1.26
   11Z,14Z,17Z-Eicosatrienoyl Coenzyme A + Cholesterol => Cholesterol-Ester-11,14,17-Eico + CoA  (endoplasmic_reticulum)
   Genes: SOAT1 or SOAT2

142. Steryl-Ester Acylhydrolase, EC 3.1.1.13
   Cholesterol-Ester-11,14,17-Eico + H2O => 11Z,14Z,17Z-Eicosatrienoic Acid + Cholesterol + H+  (endoplasmic_reticulum)
   Genes: LIPA or CEL

143. Acyl Coenzyme A:Cholesterol O-Acyltransferase, EC 2.3.1.26
   13Z,16Z,19Z-Docosatrienoyl Coenzyme A + Cholesterol => Cholesterol-Ester-13,16,19-Doco + CoA  (endoplasmic_reticulum)
   Genes: SOAT1 or SOAT2

144. Steryl-Ester Acylhydrolase, EC 3.1.1.13
   Cholesterol-Ester-13,16,19-Doco + H2O => 13Z,16Z,19Z-Docosatrienoic Acid + Cholesterol + H+  (endoplasmic_reticulum)
   Genes: LIPA or CEL

145. Acyl Coenzyme A:Cholesterol O-Acyltransferase, EC 2.3.1.26
   Cholesterol + Dihomo-Gamma-Linolenyl Coenzyme A => Cholest-5-En-3Beta-Yl (8Z,11Z,14Z-Eicosatrienoate) + CoA  (endoplasmic_reticulum)
   Genes: SOAT1 or SOAT2

146. Steryl-Ester Acylhydrolase, EC 3.1.1.13
   Cholest-5-En-3Beta-Yl (8Z,11Z,14Z-Eicosatrienoate) + H2O => Cholesterol + Dihomo-Gamma-Linolenate + H+  (endoplasmic_reticulum)
   Genes: LIPA or CEL

147. Acyl Coenzyme A:Cholesterol O-Acyltransferase, EC 2.3.1.26
   Adrenoyl Coenzyme A + Cholesterol => Cholest-5-En-3Beta-Yl (7Z,10Z,13Z,16Z-Docosatetraenoate) + CoA  (endoplasmic_reticulum)
   Genes: SOAT1 or SOAT2

148. Steryl-Ester Acylhydrolase, EC 3.1.1.13
   Cholest-5-En-3Beta-Yl (7Z,10Z,13Z,16Z-Docosatetraenoate) + H2O => Adrenic Acid + Cholesterol + H+  (endoplasmic_reticulum)
   Genes: LIPA or CEL

149. Acyl Coenzyme A:Cholesterol O-Acyltransferase, EC 2.3.1.26
   Cholesterol + (9Z,12Z,15Z,18Z)-Tetracosatetraenoyl Coenzyme A => Cholesterol-Ester-9,12,15,18-Tetraco + CoA  (endoplasmic_reticulum)
   Genes: SOAT1 or SOAT2

150. Steryl-Ester Acylhydrolase, EC 3.1.1.13
   Cholesterol-Ester-9,12,15,18-Tetraco + H2O => Cholesterol + H+ + 9Z,12Z,15Z,18Z-Tetracosatetraenoic Acid  (endoplasmic_reticulum)
   Genes: LIPA or CEL

151. Acyl Coenzyme A:Cholesterol O-Acyltransferase, EC 2.3.1.26
   Cholesterol + Tetracosa-6,9,12,15,18-All-Cis-Pentaenoyl Coenzyme A => Cholesterol-Ester-6,9,12,15,18-Tetraco + CoA  (endoplasmic_reticulum)
   Genes: SOAT1 or SOAT2

152. Steryl-Ester Acylhydrolase, EC 3.1.1.13
   Cholesterol-Ester-6,9,12,15,18-Tetraco + H2O => Cholesterol + H+ + 6Z,9Z,12Z,15Z,18Z-Tetracosapentaenoic Acid  (endoplasmic_reticulum)
   Genes: LIPA or CEL

153. Acyl Coenzyme A:Cholesterol O-Acyltransferase, EC 2.3.1.26
   Cholesterol + (4Z,7Z,10Z,13Z,16Z)-Docosapentaenoyl Coenzyme A => Cholesterol-Ester-4,7,10,13,16-Docosa + CoA  (endoplasmic_reticulum)
   Genes: SOAT1 or SOAT2

154. Steryl-Ester Acylhydrolase, EC 3.1.1.13
   Cholesterol-Ester-4,7,10,13,16-Docosa + H2O => Cholesterol + (4Z,7Z,10Z,13Z,16Z)-Docosa-4,7,10,13,16-Pentaenoic Acid + H+  (endoplasmic_reticulum)
   Genes: LIPA or CEL

155. Acyl Coenzyme A:Cholesterol O-Acyltransferase, EC 2.3.1.26
   (11Z,14Z)-Icosadienoyl Coenzyme A + Cholesterol => Cholest-5-En-3Beta-Yl (11Z,14Z-Eicosadienoate) + CoA  (endoplasmic_reticulum)
   Genes: SOAT1 or SOAT2

156. Steryl-Ester Acylhydrolase, EC 3.1.1.13
   Cholest-5-En-3Beta-Yl (11Z,14Z-Eicosadienoate) + H2O => 11Z,14Z-Eicosadienoic Acid + Cholesterol + H+  (endoplasmic_reticulum)
   Genes: LIPA or CEL

157. Acyl Coenzyme A:Cholesterol O-Acyltransferase, EC 2.3.1.26
   13Z,16Z-Docosadienoyl Coenzyme A + Cholesterol => Cholest-5-En-3Beta-Yl (13Z,16Z-Docosadienoate) + CoA  (endoplasmic_reticulum)
   Genes: SOAT1 or SOAT2

158. Steryl-Ester Acylhydrolase, EC 3.1.1.13
   Cholest-5-En-3Beta-Yl (13Z,16Z-Docosadienoate) + H2O => 13Z,16Z-Docosadienoic Acid + Cholesterol + H+  (endoplasmic_reticulum)
   Genes: LIPA or CEL